645462.3 (emmamglass/PATHGENN): Biotin metabolism
Organism: Clostridioides difficile CD196
3 reactions and 4 genes.
The model file names no subsystems; reactions are grouped by the subsystem or pathway that their identifiers have in BiGG, VMH, KEGG or MetaCyc, so a group may be only a fragment of its pathway.
The model names genes by KEGG entries, such as sgl:SG1466. These are probably homologs, not this organism's own genes.

reaction | equation | compartment | EC | gene rule | PMID
rxn27785_c: 7,8-Diaminononanoate:carbon-dioxide cyclo-ligase | 7-8-Diaminononanoate + ATP + CO2 → Dethiobiotin + ADP + Phosphate + 3 H+ | cytosol | 6.3.3.3 | sgl:SG1466 | -
rxn00792_c: Biotin:CoA ligase (AMP-forming) | BIOT + ATP → Biotinyl-5-AMP + PPi | cytosol | 6.2.1.11, 6.3.4.10, 6.3.4.11 | cdc:CD196_3349 or hwc:Hqrw_3305 or wci:WS105_0555 | -
rxn06864_c: Biotinyl-5'-AMP:apo-[carboxylase] ligase (AMP-forming) | Apo-[carboxylase] + Biotinyl-5-AMP ⇌ AMP + 2 H+ + Holo-[carboxylase] | cytosol | 6.3.4.10, 6.3.4.11, 6.3.4.15 | cdc:CD196_3349 or hwc:Hqrw_3305 or wci:WS105_0555 | -